Folate metabolism in Salmonella enterica subsp enterica serovar Newport str SH111077
Subsystem of AGORA2 Salmonella enterica subsp enterica serovar Newport str SH111077, a genome-scale metabolic model of Salmonella enterica subsp enterica serovar Newport str SH111077, version 2.01. It holds 28 reactions and 29 genes.

1. 4-amino-4-deoxychorismate synthase (ADCS), EC 2.6.1.85
   chorismate + L-glutamine -> 4-amino-4-deoxychorismate + L-glutamate  (cytosol)
   Genes: 1275974.3.393_22.peg or 1275974.3.4577_21.peg

2. 4-aminobenzoate synthase (ADCL), EC 4.1.3.38
   4-amino-4-deoxychorismate -> 4-Aminobenzoate + H+ + Pyruvate  (cytosol)
   Genes: 1275974.3.1687.peg

3. dihydropteroate synthase (DHPS), EC 2.5.1.15
   2-Amino-4-hydroxy-6-hydroxymethyl-7,8-dihydropteridine + 4-Aminobenzoate -> Dihydropteroate + H2O  (cytosol)
   Genes: (WP_000764711.1 or G206_RS28810) or WP_000445186.1

4. dihydrofolate synthase (DHFS), EC 6.3.2.12
   ATP + Dihydropteroate + L-glutamate -> ADP + 7,8-Dihydrofolate + H+ + phosphate  (cytosol)
   Genes: 1275974.3.2843_11_19.peg

5. dihydrofolate reductase (DHFOR2), EC 1.5.1.3
   7,8-Dihydrofolate + NADP+ <-> Folate + NADPH  (cytosol)
   Genes: G206_RS42335 or WP_000624379.1

6. Dihydrofolate Reductase (DHFR), EC 1.5.1.3
   7,8-Dihydrofolate + H+ + NADPH <-> NADP+ + 5,6,7,8-Tetrahydrofolate  (cytosol)
   Genes: 1275974.3.3789_12.peg

7. 5-Formyltetrahydrofolate:L-glutamate N-formiminotransferase (5MTHFGLUNFT)
   5-formyltetrahydrofolate(2-) + L-glutamate <-> H+ + N-Formyl-L-glutamate + 5,6,7,8-Tetrahydrofolate  (cytosol)
   Genes: WP_001285165.1 or G206_RS47425

8. TetrahydrofolateL-glutamate gamma-ligase (ADP-forming) (FPGS_tm), EC 6.3.2.17
   ATP + L-glutamate + 5,6,7,8-Tetrahydrofolate -> ADP + H+ + phosphate + Tetrahydrofolyl-[Glu](2)  (cytosol)
   Genes: 1275974.3.2843_11_19.peg

9. Glutamate formiminotransferase (EC 2.1.2.5) @ Glutamate formyltransferase (GLUFORT)
   5-Formiminotetrahydrofolate + L-glutamate <-> N-Formimidoyl-L-glutamate + H+ + 5,6,7,8-Tetrahydrofolate  (cytosol)
   Genes: G206_RS47425 or WP_001285165.1

10. Glycine Cleavage System (GLYCL), EC 2.1.2.10
   Glycine + NAD+ + 5,6,7,8-Tetrahydrofolate -> CO2 + 5,10-Methylenetetrahydrofolate + NADH + Ammonium  (cytosol)
   Genes: WP_000972963.1 or (WP_001028589.1 or G206_RS37280)

11. methylenetetrahydrofolate reductase NADPH2 (METFR), EC 1.5.1.20
   5-Methyltetrahydrofolate + NADP+ <-> 2 H+ + 5,10-Methylenetetrahydrofolate + NADPH  (cytosol)
   Genes: WP_000007504.1 or G206_RS41640

12. Methylenetetrahydrofolate Dehydrogenase (NADP) (MTHFD), EC 1.5.1.5
   5,10-Methylenetetrahydrofolate + NADP+ <-> 5,10-Methenyltetrahydrofolate + NADPH  (cytosol)
   Genes: G206_RS41035 and G206_RS41035

13. aminomethyltransferase (FOMETR)
   5-formyltetrahydrofolate(2-) + H+ <-> H2O + 5,10-Methenyltetrahydrofolate  (cytosol)
   Genes: G206_RS37280 or WP_001028589.1

14. Methenyltetrahydrofolate Cyclohydrolase (MTHFC), EC 3.5.4.9
   H2O + 5,10-Methenyltetrahydrofolate <-> 10-Formyltetrahydrofolate + H+  (cytosol)
   Genes: G206_RS41035 and G206_RS41035

15. Folylpolyglutamate Synthetase (10Fthf) (FPGS7), EC 6.3.2.17
   10-Formyltetrahydrofolate + ATP + 4 L-glutamate -> 10-formyltetrahydrofolate-[Glu](5) + ADP + 3 H2O + H+ + phosphate  (cytosol)
   Genes: G206_RS37965 and G206_RS37965

16. formyltetrahydrofolate deformylase (FTHFD), EC 3.5.1.10
   10-Formyltetrahydrofolate + H2O -> Formate + H+ + 5,6,7,8-Tetrahydrofolate  (cytosol)
   Genes: G206_RS26375 or WP_001191156.1

17. rxn03005 (THFHL)
   N2-Formyl-N1-(5-phospho-D-ribosyl)glycinamide + 2 H+ + 5,6,7,8-Tetrahydrofolate <-> N1-(5-Phospho-D-ribosyl)glycinamide + H2O + 5,10-Methenyltetrahydrofolate  (cytosol)
   Genes: WP_001028589.1 or G206_RS37280

18. dihydropteroate synthase (FOLD3), EC 2.5.1.15
   2-Amino-4-hydroxy-6-hydroxymethyl-7,8-dihydropteridine diphosphate + 4-Aminobenzoate -> Dihydropteroate + Diphosphate  (cytosol)
   Genes: 1275974.3.871.peg

19. Meso-diaminopimelate D-dehydrogenase (DAPMDH), EC 1.4.1.16
   meso-2,6-Diaminoheptanedioate + H2O + NADP+ <-> H+ + L-2-Amino-6-oxopimelate + NADPH + Ammonium  (cytosol)
   Genes: 1275974.3.1896.peg

20. Dihydroneopterin triphosphate pyrophosphatase (DNTPPA), EC 3.6.1.-
   7,8-dihydroneopterin 3-triphosphate(4-) + H2O -> Dihydroneopterin monophosphate + H+ + Diphosphate  (cytosol)

21. Dihydroneopterin monophosphate dephosphorylase (DNMPPA), EC 3.6.1.-
   Dihydroneopterin monophosphate + H2O -> Dihydroneopterin + phosphate  (cytosol)

22. dihydroneopterin aldolase (DHNPA), EC 4.1.2.25
   Dihydroneopterin -> 2-Amino-4-hydroxy-6-hydroxymethyl-7,8-dihydropteridine + glycolaldehyde  (cytosol)
   Genes: 1275974.3.788_7.peg

23. 2-amino-4-hydroxy-6-hydroxymethyldihydropteridine diphosphokinase (HPPK), EC 2.7.6.3
   2-Amino-4-hydroxy-6-hydroxymethyl-7,8-dihydropteridine + ATP -> 2-Amino-4-hydroxy-6-hydroxymethyl-7,8-dihydropteridine diphosphate + AMP + H+  (cytosol)
   Genes: 1275974.3.4329.peg

24. 5-Formethyltetrahydrofolate Cyclo-Ligase (FTHFCL), EC 6.3.3.2
   5-formyltetrahydrofolate(2-) + ATP -> ADP + 5,10-Methenyltetrahydrofolate + phosphate  (cytosol)
   Genes: (WP_001531806.1 or G206_RS40160) or WP_001263765.1

25. GTP 7, 8-8, 9-Dihydrolase (r0120), EC 3.5.4.16
   GTP + H2O -> Formamidopyrimidine nucleoside triphosphate  (cytosol)
   Genes: G206_RS44170

26. Formamidopyrimidine Nucleoside Triphosphate 7, 8-8, 9-Dihydrolase (r0775), EC 3.5.4.16
   Formamidopyrimidine nucleoside triphosphate + H2O -> 2,5-Diaminopyrimidine nucleoside triphosphate + Formate + H+  (cytosol)
   Genes: G206_RS44170

27. GTP 7, 8-8, 9-Dihydrolase (r0777), EC 3.5.4.16
   2,5-Diaminopyrimidine nucleoside triphosphate -> 2,5-Diamino-6-(5-triphosphoryl-3,4-trihydroxy-2-oxopentyl)- amino-4-oxopyrimidine  (cytosol)
   Genes: G206_RS44170

28. 2-Amino-4-Hydroxy-6- (Erythro-1, 2, 3-Trihydroxypropyl) Dihydropteridine Triphosphate 7, 8-8, 9-Dihydrolase (r0708), EC 3.5.4.16
   7,8-dihydroneopterin 3-triphosphate(4-) + H2O -> 2,5-Diamino-6-(5-triphosphoryl-3,4-trihydroxy-2-oxopentyl)- amino-4-oxopyrimidine  (cytosol)
   Genes: G206_RS44170